Galactose metabolism in Clostridium difficile NAP07
Subsystem of AGORA 1.03 Clostridium difficile NAP07, a genome-scale metabolic model of Clostridium difficile NAP07. It holds 5 reactions and 9 genes.

reaction | equation | compartment | EC | gene rule | PMID
Galactose-1-Phosphate Uridylyltransferase | (2R,3R,4S,5R,6R)-3,4,5-trihydroxy-6-(hydroxymethyl)oxan-2-yl phosphate + H+ + UTP <-> Diphosphate + UDP-D-galactose(2-) | cytosol | 2.7.7.10, 2.7.7.64 | 525258.3.peg.3479 | -
UDPglucose 4-Epimerase | UDPglucose <-> UDP-D-galactose(2-) | cytosol | 5.1.3.2 | 525258.3.peg.3472 | -
UTP-Glucose-1-Phosphate Uridylyltransferase | D-Glucose 1-phosphate + H+ + UTP <-> Diphosphate + UDPglucose | cytosol | - | 525258.3.peg.3473 or 525258.3.peg.550 | -
Galactitol-1-phosphate dehydrogenase | Galactitol 1-phosphate + NAD+ <-> H+ + NADH + D-Tagatose 6-phosphate | cytosol | 1.1.1.251, 1.1.1. | (525258.3.peg.1754 and 525258.3.peg.1755) or 525258.3.peg.1790 or 525258.3.peg.267 | -
Tagatose-bisphosphate aldolase | D-Tagatose 1,6-biphosphate <-> Dihydroxyacetone phosphate + Glyceraldehyde 3-phosphate | cytosol | 4.1.2.40 | 525258.3.peg.508 | -